De Novo Triacylglycerol Biosynthesis TG(10:0/a-17:0/i-21:0) (SMP0105110, PW106151)

Organism: Rattus norvegicus
Category: Metabolic

Summary
A triglyceride (TG, triacylglycerol, TAG, or triacylglyceride) is an ester derived from glycerol and three fatty acids. Triglycerides are the main constituents of body fat in humans and other animals, as well as vegetable fat. They are also present in the blood to enable the bidirectional transference of adipose fat and blood glucose from the liver, and are a major component of human skin oils (Wikipedia). De novo biosynthesis of triglycerides is also known as the phosphatidic acid pathway, and it is mainly associated with the liver and adipose tissue. All membrane-localized enzymes are coloured dark green in the image. First, dihydroxyacetone phosphate (or glycerone phosphate) from glycolysis is used by the cytosolic enzyme glycerol-3-phosphate dehydrogenase [NAD(+)] to synthesize sn-glycerol 3-phosphate. Second, the mitochondrial outer membrane enzyme glycerol-3-phosphate acyltransferase esterifies an acyl-group to the sn-1 position of sn-glycerol 3-phosphate to form 1-acyl-sn-glycerol 3-phosphate (lysophosphatidic acid or LPA). The next three steps are localized to the endoplasmic reticulum membrane. The enzyme 1-acyl-sn-glycerol-3-phosphate acyltransferase converts LPA into phosphatidic acid (1,2-diacyl-sn-glycerol 3-phosphate) by esterifying an acyl-group to the sn-2 position of the glycerol backbone. Next, magnesium-dependent phosphatidate phosphatase catalyzes the conversion of phosphatidic acid into diacylglycerol. Last, the enzyme diacylglycerol O-acyltransferase synthesizes triacylglycerol from diacylglycerol and a fatty acyl-CoA.

Steps
1. NADH + Dihydroxyacetone phosphate + Hydrogen Ion => NAD + Glycerol 3-phosphate; catalysed by Glycerol-3-phosphate dehydrogenase [NAD(+)], cytoplasmic (Gpd1l)
2. Decanoyl-CoA + Glycerol 3-phosphate => Coenzyme A + LPA(10:0/0:0); catalysed by Glycerol-3-phosphate acyltransferase 2, mitochondrial (Gpat2)
3. Transport: LPA(10:0/0:0) [Mitochondrial Outer Membrane] => LPA(10:0/0:0) [Endoplasmic Reticulum Membrane]
4. Anteisoheptadecanoyl-CoA + LPA(10:0/0:0) => Coenzyme A + PA(10:0/a-17:0); catalysed by 1-acylglycerol-3-phosphate O-acyltransferase 1
5. PA(10:0/a-17:0) + Water => DG(10:0/a-17:0/0:0) + Phosphate; catalysed by Lipin 2
6. Isoheneicosanoyl-CoA + DG(10:0/a-17:0/0:0) => Coenzyme A + TG(10:0/a-17:0/i-21:0); catalysed by Diacylglycerol O-acyltransferase (Dgat1)

Linked pathways
Glycolysis via Dihydroxyacetone phosphate

Proteins
Glycerol-3-phosphate dehydrogenase [NAD(+)] (Gpd1l, D3ZAP9); Glycerol-3-phosphate acyltransferase 2, mitochondrial (Gpat2, D3ZI76); 1-acylglycerol-3-phosphate O-acyltransferase 1; Lipin 2; Diacylglycerol O-acyltransferase 1 (Dgat1, Q9ERM3)

Metabolites
Anteisoheptadecanoyl-CoA; Coenzyme A; DG(10:0/a-17:0/0:0); Decanoyl-CoA; Dihydroxyacetone phosphate; Glycerol 3-phosphate; Hydrogen Ion; Isoheneicosanoyl-CoA; LPA(10:0/0:0); NAD; NADH; PA(10:0/a-17:0); Phosphate; TG(10:0/a-17:0/i-21:0); Water